One subsystem of Path2Models BMID000000142325, a genome-scale metabolic model of Listeria monocytogenes serotype 4a (strain M7): 2 reactions and 2 genes.
The model assigns no subsystems; reactions are grouped by the KEGG pathway of their KEGG reaction, so a group may be only a fragment of its pathway. Arrows are two-way because the pipeline did not curate directions.

1. acetaldehyde:NAD+ oxidoreductase (CoA-acetylating), EC 1.2.1.10
   H(+) + NADH(2-) + acetyl-CoA(4-) <-> CoA + acetaldehyde + NAD(+)  (intracellular)
   Genes: LMM7_1726

2. R03966, EC 5.3.2.-, 5.3.2.6
   (3E)-2-oxohex-3-enedioate <-> (3E)-2-oxohex-3-enedioate  (intracellular)
   Genes: LMM7_2607

Subsystem: Dioxin degradation